Propanoate metabolism in Geobacter sp. (strain M18)
Subsystem of Path2Models BMID000000140401, a genome-scale metabolic model of Geobacter sp. (strain M18). It holds 15 reactions and 25 genes.
The model assigns no subsystems; reactions are grouped by the KEGG pathway of their KEGG reaction, so a group may be only a fragment of its pathway. Arrows are two-way because the pipeline did not curate directions.

1. Acetyl-CoA:acetyl-CoA C-acetyltransferase (MNXR341_i), EC 2.3.1.16, 2.3.1.9
   CoA + acetoacetyl-CoA(4-) ⇌ 2 acetyl-CoA(4-)  (intracellular)
   Genes: GM18_1285 or GM18_2086 or GM18_2694
   KEGG R00238

2. Acetyl-CoA:carbon-dioxide ligase (ADP-forming) (MNXR358_i), EC 6.4.1.2
   H(+) + malonyl-CoA(5-) + ADP + phosphate ⇌ acetyl-CoA(4-) + ATP + bicarbonate  (intracellular)
   Genes: GM18_1396 or GM18_1397 or GM18_3065 or GM18_3428
   KEGG R00742

3. beta-alanine:2-oxoglutarate aminotransferase (MNXR32735_i), EC 2.6.1.19, 2.6.1.55
   3-oxopropanoate + L-glutamate ⇌ beta-alanine zwitterion + 2-oxoglutarate  (intracellular)
   Genes: GM18_0366 or GM18_3098 or MetaCyc_GHZL_374_MONOMER
   KEGG R00908

4. L-Alanine:3-oxopropanoate aminotransferase (MNXR738_i), EC 2.6.1.18
   3-oxopropanoate + L-alanine zwitterion ⇌ beta-alanine zwitterion + pyruvate  (intracellular)
   Genes: GM18_0366 or GM18_3098
   KEGG R00907

5. (2S,3R)-3-Hydroxybutane-1,2,3-tricarboxylate hydro-lyase (MNXR3548_i), EC 4.2.1.99
   (2S,3R)-3-hydroxybutane-1,2,3-tricarboxylate ⇌ (Z)-but-2-ene-1,2,3-tricarboxylate + H2O  (intracellular)
   Genes: GM18_1155 or MetaCyc_GHZL_1189_MONOMER
   KEGG R04425

6. ATP:propanoate adenylyltransferase (MNXR5887_i), EC 2.8.3.1, 6.2.1.1, 6.2.1.17
   H(+) + ATP + propionate ⇌ diphosphate(3-) + propanoyl-AMP(1-)  (intracellular)
   Genes: GM18_0958
   KEGG R01354

7. Propionyladenylate:CoA propionyltransferase (MNXR5630_i), EC 6.2.1.1, 6.2.1.17
   H(+) + AMP + propionyl-CoA(4-) ⇌ CoA + propanoyl-AMP(1-)  (intracellular)
   Genes: GM18_0958
   KEGG R00926

8. ATP:propanoate phosphotransferase (MNXR4375_i), EC 2.7.2.1, 2.7.2.15
   ATP + propionate ⇌ propanoyl phosphate + ADP  (intracellular)
   Genes: GM18_1952
   KEGG R01353

9. propanoyl-CoA:phosphate propanoyltransferase (MNXR4501_i), EC 2.3.1.8, 2.3.1.n10
   CoA + propanoyl phosphate ⇌ propionyl-CoA(4-) + phosphate  (intracellular)
   Genes: GM18_1953
   KEGG R00921

10. propanoyl-CoA:formate C-propanoyltransferase (MNXR3938_i), EC 2.3.1.54
   formate + propionyl-CoA(4-) ⇌ CoA + 2-oxobutanoate  (intracellular)
   Genes: GM18_2359
   KEGG R06987

11. (S)-methylmalonyl-CoA carboxy-lyase (propanoyl-CoA-forming) (MNXR3600_i), EC 4.1.1.41
   H(+) + (S)-methylmalonyl-CoA(5-) ⇌ CO(2) + propionyl-CoA(4-)  (intracellular)
   Genes: GM18_3668
   KEGG R00923

12. Succinate:CoA ligase (ADP-forming) (MNXR4958_i), EC 6.2.1.4, 6.2.1.5
   ADP + phosphate + succinyl-CoA(5-) ⇌ CoA + succinate(2-) + ATP  (intracellular)
   Genes: GM18_0287 or GM18_0288 or GM18_3274 or GM18_3275
   KEGG R00405

13. Succinate:CoA ligase (GDP-forming) (MNXR55927_i), EC 6.2.1.4
   H(+) + CoA + succinate(2-) + GTP ⇌ GDP(2-) + phosphate + succinyl-CoA(5-)  (intracellular)
   Genes: GM18_0287 or GM18_0288 or GM18_3274 or GM18_3275
   KEGG R00432

14. (R)-Methylmalonyl-CoA CoA-carbonylmutase (MNXR3604_i), EC 5.4.99.2
   succinyl-CoA(5-) ⇌ (R)-methylmalonyl-CoA(5-)  (intracellular)
   Genes: GM18_1282 or GM18_2559 or GM18_3796
   KEGG R00833

15. Methylmalonyl-CoA epimerase (MNXR3601_i), EC 5.1.99.1
   (R)-methylmalonyl-CoA(5-) ⇌ (S)-methylmalonyl-CoA(5-)  (intracellular)
   Genes: GM18_3797
   KEGG R02765